# Cardiolipin Biosynthesis CL(a-15:0/16:0/a-17:0/24:0) (SMP0685505)

Organism: Rattus norvegicus
Category: Metabolite Pathway / Metabolic
Propagated by homology from SMP0235014

## Description
Cardiolipin (CL) is an important component of the inner mitochondrial membrane where it constitutes about 20% of the total lipid composition. It is essential for the optimal function of numerous enzymes that are involved in mitochondrial energy metabolism (Wikipedia). Cardiolipin biosynthesis occurs mainly in the mitochondria, but there also exists an alternative synthesis route for CDP-diacylglycerol that takes place in the endoplasmic reticulum. This second route may supplement this pathway. All membrane-localized enzymes are coloured dark green in the image. First, dihydroxyacetone phosphate (or glycerone phosphate) from glycolysis is used by the cytosolic enzyme glycerol-3-phosphate dehydrogenase [NAD(+)] to synthesize sn-glycerol 3-phosphate. Second, the mitochondrial outer membrane enzyme glycerol-3-phosphate acyltransferase esterifies an acyl-group to the sn-1 position of sn-glycerol 3-phosphate to form 1-acyl-sn-glycerol 3-phosphate (lysophosphatidic acid or LPA). Third, the enzyme 1-acyl-sn-glycerol-3-phosphate acyltransferase converts LPA into phosphatidic acid (PA or 1,2-diacyl-sn-glycerol 3-phosphate) by esterifying an acyl-group to the sn-2 position of the glycerol backbone. PA is then transferred to the inner mitochondrial membrane to continue cardiolipin synthesis. Fourth, magnesium-dependent phosphatidate cytidylyltransferase catalyzes the conversion of PA into CDP-diacylglycerol. Fifth, CDP-diacylglycerol--glycerol-3-phosphate 3-phosphatidyltransferase synthesizes phosphatidylglycerophosphate (PGP). Sixth, phosphatidylglycerophosphatase and protein-tyrosine phosphatase dephosphorylates PGP to form phosphatidylglycerol (PG). Last, cardiolipin synthase catalyzes the synthesis of cardiolipin by transferring a phosphatidyl group from a second CDP-diacylglycerol to PG. It requires a divalent metal cation cofactor.

## References
PMID 15057822, PMID 22673903, PMID 15489334, PMID 15632090